One subsystem of Pseudomonas_SEED_model (Devlin-Moyer/macaw), a genome-scale metabolic model of Pseudomonas putida KT2440: 12 reactions and 7 genes.
The model file names no subsystems; reactions are grouped by the subsystem or pathway that their identifiers have in BiGG, VMH, KEGG or MetaCyc, so a group may be only a fragment of its pathway.

1. dimethyallyl diphosphate:NADP+ oxidoreductase, EC 1.17.1.2
   NADPH + H+ + 1-Hydroxy-2-methyl-2-butenyl 4-diphosphate → H2O + NADP + DMAPP  (cytosol_0)
   Genes: PP_0606

2. Dimethylallyl-diphosphate:isopentenyl-diphosphate, EC 2.5.1.1
   Isopentenyldiphosphate + DMAPP → PPi + H+ + Geranyldiphosphate  (cytosol_0)
   Genes: unknown genes and PP_0528

3. Geranyl-diphosphate:isopentenyl-diphosphate geranyltrans-transferase, EC 2.5.1.10
   Isopentenyldiphosphate + Geranyldiphosphate → PPi + H+ + Farnesyldiphosphate  (cytosol_0)
   Genes: (unknown gene and PP_0528 and unknown genes or PP_0528

4. Undecaprenyl diphosphate synthase, EC 2.5.1.31
   8 Isopentenyldiphosphate + Farnesyldiphosphate ⇌ 8 PPi + 8 H+ + Bactoprenyl diphosphate  (cytosol_0)
   Genes: PP_1595

5. 2E 6E farnesyl diphosphate isopentenyl diphosphate farnesyltranstransferase adding 3 isopentenyl units, EC 2.5.1.83
   Farnesyldiphosphate + 3 Isopentenyldiphosphate → all-trans-Hexaprenyl diphosphate + 3 PPi + 3 H+  (cytosol_0)
   Genes: unknown gene

6. 1-Deoxy-D-xylulose-5-phosphate isomeroreductase, EC 1.1.1.267
   NADP + 2-C-methyl-D-erythritol4-phosphate ⇌ NADPH + H+ + 1-deoxy-D-xylulose5-phosphate  (cytosol_0)
   Genes: PP_1597

7. 1-hydroxy-2-methyl-2-(E)-butenyl 4-diphosphate reductase (dmpp), EC 1.17.1.2
   NADH + H+ + 1-Hydroxy-2-methyl-2-butenyl 4-diphosphate → H2O + NAD + DMAPP  (cytosol_0)
   Genes: PP_0606

8. isopentenyl diphosphate NAD plus oxidoreductase, EC 1.17.1.2
   NADH + H+ + 1-Hydroxy-2-methyl-2-butenyl 4-diphosphate → H2O + NAD + Isopentenyldiphosphate  (cytosol_0)
   Genes: PP_0606

9. CTP: 2-C-Methyl-D-erythritol 4-phosphate cytidylyltransferase, EC 2.7.7.60
   CTP + 2-C-methyl-D-erythritol4-phosphate ⇌ PPi + 4--cytidine5-diphospho-2-C-methyl-D-erythritol  (cytosol_0)
   Genes: PP_1614

10. ATP 4 Cytidine 5 diphospho 2 C methyl D erythritol 2 phosphotransferase, EC 2.7.1.148
   ATP + 4--cytidine5-diphospho-2-C-methyl-D-erythritol ⇌ ADP + H+ + 2-phospho-4--cytidine5-diphospho-2-C-methyl-D-erythritol  (cytosol_0)
   Genes: PP_0723

11. 2 Phospho 4 cytidine 5 diphospho 2 C methyl D erythritol CMP lyase cyclizing, EC 4.6.1.12
   2-phospho-4--cytidine5-diphospho-2-C-methyl-D-erythritol ⇌ CMP + 2-C-methyl-D-erythritol2-4-cyclodiphosphate  (cytosol_0)
   Genes: PP_1618

12. isopentenyl-diphosphate:NAD(P)+ oxidoreductase, EC 1.17.1.2
   NADPH + H+ + 1-Hydroxy-2-methyl-2-butenyl 4-diphosphate → H2O + NADP + Isopentenyldiphosphate  (cytosol_0)
   Genes: PP_0606

Subsystem: Terpenoid backbone biosynthesis